Lactobacillus casei strain Lbs2 (Tjmoutinho/Lactobacillus): Fatty acid biosynthesis
Organism: Lacticaseibacillus casei
12 reactions and 6 genes.
The model file names no subsystems; reactions are grouped by the subsystem or pathway that their identifiers have in BiGG, VMH, KEGG or MetaCyc, so a group may be only a fragment of its pathway.

1. [Acyl-carrier-protein] acetyltransferase
   CoA + H+ + hexadecanoyl-acp <=> Palmitoyl-CoA + ACP  (cytosol)
   Genes: 1582__SBML_DOT!SBML_DOT__peg_._2720

2. Malonyl-CoA:[acyl-carrier-protein] S-malonyltransferase, EC 2.3.1.39, 2.3.1.85, 2.3.1.86
   H+ + Malonyl-CoA + ACP <=> CoA + Malonyl-acyl-carrierprotein-  (cytosol)
   Genes: 1582__SBML_DOT!SBML_DOT__peg_._2720

3. butyryl-[acyl-carrier protein]:malonyl-[acyl-carrier-protein] C-acyltransferase (decarboxylating), EC 2.3.1.179, 2.3.1.180, 2.3.1.41
   Butyryl-ACP + Malonyl-acyl-carrierprotein- => CO2 + 3-Oxohexanoyl-[acp] + ACP  (cytosol)
   Genes: (1582__SBML_DOT!SBML_DOT__peg_._1108 or 1582__SBML_DOT!SBML_DOT__peg_._2717) and 1582__SBML_DOT!SBML_DOT__peg_._2722

4. acetyl-CoA:[acyl-carrier-protein] S-acetyltransferase, EC 2.3.1.179, 2.3.1.180, 2.3.1.38
   Acetyl-CoA + ACP <=> CoA + Acetyl-ACP  (cytosol)
   Genes: (1582__SBML_DOT!SBML_DOT__peg_._1108 or 1582__SBML_DOT!SBML_DOT__peg_._2717) and 1582__SBML_DOT!SBML_DOT__peg_._2722

5. Acyl-[acyl-carrier-protein]:malonyl-[acyl-carrier-protein] C-acyltransferase (decarboxylating), EC 2.3.1.179, 2.3.1.180, 2.3.1.41
   Malonyl-acyl-carrierprotein- + Acetyl-ACP => CO2 + Acetoacetyl-ACP + ACP  (cytosol)
   Genes: (1582__SBML_DOT!SBML_DOT__peg_._1108 or 1582__SBML_DOT!SBML_DOT__peg_._2717) and 1582__SBML_DOT!SBML_DOT__peg_._2722

6. hexanoyl-[acyl-carrier protein]:malonyl-[acyl-carrier-protein] C-acyltransferase (decarboxylating), EC 2.3.1.179, 2.3.1.180, 2.3.1.41
   H+ + Hexanoyl-ACP + Malonyl-acyl-carrierprotein- => CO2 + 3-oxooctanoyl-acp + ACP  (cytosol)
   Genes: (1582__SBML_DOT!SBML_DOT__peg_._1108 or 1582__SBML_DOT!SBML_DOT__peg_._2717) and 1582__SBML_DOT!SBML_DOT__peg_._2722

7. Decanoyl-[acyl-carrier protein]:malonyl-[acyl-carrier-protein] C-acyltransferase (decarboxylating), EC 2.3.1.179, 2.3.1.180, 2.3.1.41
   Decanoyl-ACP + Malonyl-acyl-carrierprotein- => CO2 + 3-oxododecanoyl-acp + ACP  (cytosol)
   Genes: (1582__SBML_DOT!SBML_DOT__peg_._1108 or 1582__SBML_DOT!SBML_DOT__peg_._2717) and 1582__SBML_DOT!SBML_DOT__peg_._2722

8. dodecanoyl-[acyl-carrier-protein]:malonyl-[acyl-carrier-protein] C-acyltransferase (decarboxylating), EC 2.3.1.179, 2.3.1.180, 2.3.1.41
   Dodecanoyl-ACP + Malonyl-acyl-carrierprotein- => CO2 + 3-oxotetradecanoyl-acp + ACP  (cytosol)
   Genes: (1582__SBML_DOT!SBML_DOT__peg_._1108 or 1582__SBML_DOT!SBML_DOT__peg_._2717) and 1582__SBML_DOT!SBML_DOT__peg_._2722

9. Tetradecanoyl-[acyl-carrier protein]:malonyl-[acyl-carrier-protein] C-acyltransferase (decarboxylating), EC 2.3.1.179, 2.3.1.180, 2.3.1.41
   Myristoyl-ACP + Malonyl-acyl-carrierprotein- => CO2 + 3-oxohexadecanoyl-acp + ACP  (cytosol)
   Genes: (1582__SBML_DOT!SBML_DOT__peg_._1108 or 1582__SBML_DOT!SBML_DOT__peg_._2717) and 1582__SBML_DOT!SBML_DOT__peg_._2722

10. Octanoyl-[acyl-carrier protein]:malonyl-[acyl-carrier-protein] C-acyltransferase (decarboxylating), EC 2.3.1.179, 2.3.1.180, 2.3.1.41
   Octanoyl-ACP + Malonyl-acyl-carrierprotein- => CO2 + 3-oxodecanoyl-acp + ACP  (cytosol)
   Genes: (1582__SBML_DOT!SBML_DOT__peg_._1108 or 1582__SBML_DOT!SBML_DOT__peg_._2717) and 1582__SBML_DOT!SBML_DOT__peg_._2722

11. Palmitate:CoA ligase (AMP-forming), EC 6.2.1.3
   ATP + CoA + Palmitate => PPi + AMP + H+ + Palmitoyl-CoA  (cytosol)
   Genes: 1582__SBML_DOT!SBML_DOT__peg_._1894

12. Acetyl-CoA:carbon-dioxide ligase (ADP-forming), EC 6.4.1.2
   ATP + Acetyl-CoA + H2CO3 <=> ADP + Phosphate + H+ + Malonyl-CoA  (cytosol)
   Genes: 1582__SBML_DOT!SBML_DOT__peg_._1661

Genes: 1582__SBML_DOT!SBML_DOT__peg_._1108, 1582__SBML_DOT!SBML_DOT__peg_._2717, 1582__SBML_DOT!SBML_DOT__peg_._2722, 1582__SBML_DOT!SBML_DOT__peg_._2720, 1582__SBML_DOT!SBML_DOT__peg_._1894, 1582__SBML_DOT!SBML_DOT__peg_._1661